Organism: Mus musculus
Category: Metabolic
Propagated by homology from PW037125

Description
A triglyceride (TG, triacylglycerol, TAG, or triacylglyceride) is an ester derived from glycerol and three fatty acids. Triglycerides are the main constituents of body fat in humans and other animals, as well as vegetable fat. They are also present in the blood to enable the bidirectional transference of adipose fat and blood glucose from the liver, and are a major component of human skin oils. (Wikipedia) De novo biosynthesis of triglycerides is also known as the phosphatidic acid pathway, and it is mainly associated with the liver and adipose tissue. All membrane-localized enzymes are coloured dark green in the image. First, dihydroxyacetone phosphate (or glycerone phosphate) from glycolysis is used by the cytosolic enzyme glycerol-3-phosphate dehydrogenase [NAD(+)] to synthesize sn-glycerol 3-phosphate. Second, the mitochondrial outer membrane enzyme glycerol-3-phosphate acyltransferase esterifies an acyl-group to the sn-1 position of sn-glycerol 3-phosphate to form 1-acyl-sn-glycerol 3-phosphate (lysophosphatidic acid or LPA). The next three steps are localized to the endoplasmic reticulum membrane. The enzyme 1-acyl-sn-glycerol-3-phosphate acyltransferase converts LPA into phosphatidic acid (1,2-diacyl-sn-glycerol 3-phosphate) by esterifying an acyl-group to the sn-2 position of the glycerol backbone. Next, magnesium-dependent phosphatidate phosphatase catalyzes the conversion of phosphatidic acid into diacylglycerol. Last, the enzyme diacylglycerol O-acyltransferase synthesizes triacylglycerol from diacylglycerol and a fatty acyl-CoA.

Proteins
Glycerol-3-phosphate dehydrogenase [NAD(+)], cytoplasmic (Gpd1, P13707); Glycerol-3-phosphate dehydrogenase [NAD(+)], cytoplasmic (Gpd1, Q5DTS5); Glycerol-3-phosphate acyltransferase; 1-acyl-sn-glycerol-3-phosphate acyltransferase

Genes in the diagram
Gpam, Agpat1, Lpin1, Dgat1

Metabolites
Coenzyme A; DG(22:0/20:2(11Z,14Z)/0:0); Dihydroxyacetone phosphate; Docosanoyl-CoA; Eicosadienoyl-CoA; Eicosapentaenoyl-CoA; Glycerol 3-phosphate; Hydrogen Ion; LysoPA(22:0/0:0); NAD; NADH; PA(22:0/20:2(11Z,14Z)); Phosphate; TG(22:0/20:2(11Z,14Z)/20:5(5Z,8Z,11Z,14Z,17Z)); Water

Reactions among these elements
1. Dihydroxyacetone phosphate + NADH => Glycerol 3-phosphate + NAD; catalysed by Glycerol-3-phosphate dehydrogenase [NAD(+)], cytoplasmic (Gpd1)
2. Docosanoyl-CoA + Glycerol 3-phosphate => Coenzyme A + LysoPA(22:0/0:0); catalysed by Glycerol-3-phosphate acyltransferase (Gpam)
3. LysoPA(22:0/0:0) + Eicosadienoyl-CoA => Coenzyme A + PA(22:0/20:2(11Z,14Z)); catalysed by 1-Acyl-sn-glycerol-3-phosphate acyltransferase
4. PA(22:0/20:2(11Z,14Z)) + Water => DG(22:0/20:2(11Z,14Z)/0:0) + Phosphate; catalysed by Phosphatidate phosphatase
5. DG(22:0/20:2(11Z,14Z)/0:0) + Eicosapentaenoyl-CoA => TG(22:0/20:2(11Z,14Z)/20:5(5Z,8Z,11Z,14Z,17Z)) + Coenzyme A; catalysed by Diacylglycerol O-acyltransferase

Pathway: De Novo Triacylglycerol Biosynthesis TG(22:0/20:2(11Z,14Z)/20:5(5Z,8Z,11Z,14Z,17Z)) (PW143791)